A KEGG organism pathway
Organism: Streptococcus thermophilus LMG 18311 (Prokaryotes > Bacteria > Bacilli > Streptococcus)
Derived from the reference map by orthology, which does not show that the pathway is active here.

[Reactions]
* L-Leucine <=> 4-Methyl-2-oxopentanoate. L-Leucine + 2-Oxoglutarate <=> 4-Methyl-2-oxopentanoate + L-Glutamate (R01090, EC 2.6.1.42). Catalysed by branched-chain amino acid aminotransferase: bcaT (stu0590).
* Enzyme N6-(dihydrolipoyl)lysine => Enzyme N6-(lipoyl)lysine. Enzyme N6-(dihydrolipoyl)lysine + NAD+ <=> Enzyme N6-(lipoyl)lysine + NADH + H+ (R07618, EC 1.8.1.4). Catalysed by dihydrolipoyl dehydrogenase: acoL (stu1048).
* Acetyl-CoA + Acetoacetyl-CoA => (S)-3-Hydroxy-3-methylglutaryl-CoA. (S)-3-Hydroxy-3-methylglutaryl-CoA + CoA <=> Acetyl-CoA + H2O + Acetoacetyl-CoA (R01978, EC 2.3.3.10). Catalysed by hydroxymethylglutaryl-CoA synthase: mvaS (stu0577).
* L-Valine <=> 3-Methyl-2-oxobutanoic acid. L-Valine + 2-Oxoglutarate <=> 3-Methyl-2-oxobutanoic acid + L-Glutamate (R01214, EC 2.6.1.42). Catalysed by branched-chain amino acid aminotransferase: bcaT.
* L-Isoleucine <=> (S)-3-Methyl-2-oxopentanoic acid. L-Isoleucine + 2-Oxoglutarate <=> (S)-3-Methyl-2-oxopentanoic acid + L-Glutamate (R02199, EC 2.6.1.42). Catalysed by branched-chain amino acid aminotransferase: bcaT.

The pathway described above: Valine, leucine and isoleucine degradation - Streptococcus thermophilus LMG 18311
KEGG pathway stl00280
Class: Metabolism > Amino acid metabolism
